One subsystem of CL_bin_4_pep (JianfengLiu1/Biohydrogen_GEMs_iMeta), a genome-scale metabolic model of an organism or community that the file does not name: 59 reactions and 17 genes.
The model file names no subsystems; reactions are grouped by the subsystem or pathway that their identifiers have in BiGG, VMH, KEGG or MetaCyc, so a group may be only a fragment of its pathway.

reaction | equation | compartment | EC | gene rule | PMID
2-Acyl-sn-glycero-3-phosphoethanolamine (n-C12:0) transporter via facilitated diffusion (periplasm) | 2-Acyl-sn-glycero-3-phosphoethanolamine (n-C12:0) [periplasm] → 2-Acyl-sn-glycero-3-phosphoethanolamine (n-C12:0) [cytosol] | several | - | - | -
2-Acyl-sn-glycero-3-phosphoethanolamine (n-C14:1) transporter via facilitated diffusion (periplasm) | 2-Acyl-sn-glycero-3-phosphoethanolamine (n-C14:1) [periplasm] → 2-Acyl-sn-glycero-3-phosphoethanolamine (n-C14:1) [cytosol] | several | - | - | -
2-Acyl-sn-glycero-3-phosphoethanolamine (n-C16:0) transporter via facilitated diffusion (periplasm) | 2-Acyl-sn-glycero-3-phosphoethanolamine (n-C16:0) [periplasm] → 2-Acyl-sn-glycero-3-phosphoethanolamine (n-C16:0) [cytosol] | several | - | - | -
2-Acyl-sn-glycero-3-phosphoethanolamine (n-C16:1) transporter via facilitated diffusion (periplasm) | 2-Acyl-sn-glycero-3-phosphoethanolamine (n-C16:1) [periplasm] → 2-Acyl-sn-glycero-3-phosphoethanolamine (n-C16:1) [cytosol] | several | - | - | -
2-Acyl-sn-glycero-3-phosphoethanolamine (n-C18:1) transporter via facilitated diffusion (periplasm) | 2-Acyl-sn-glycero-3-phosphoethanolamine (n-C18:1) [periplasm] → 2-Acyl-sn-glycero-3-phosphoethanolamine (n-C18:1) [cytosol] | several | - | - | -
2-Acyl-sn-glycero-3-phosphoglycerol (n-C12:0) transporter via facilitated diffusion (periplasm) | 2-Acyl-sn-glycero-3-phosphoglycerol (n-C12:0) [periplasm] → 2-Acyl-sn-glycero-3-phosphoglycerol (n-C12:0) [cytosol] | several | - | - | -
2-Acyl-sn-glycero-3-phosphoglycerol (n-C14:0) transporter via facilitated diffusion (periplasm) | 2-Acyl-sn-glycero-3-phosphoglycerol (n-C14:0) [periplasm] → 2-Acyl-sn-glycero-3-phosphoglycerol (n-C14:0) [cytosol] | several | - | - | -
2-Acyl-sn-glycero-3-phosphoglycerol (n-C14:1) transporter via facilitated diffusion (periplasm) | 2-Acyl-sn-glycero-3-phosphoglycerol (n-C14:1) [periplasm] → 2-Acyl-sn-glycero-3-phosphoglycerol (n-C14:1) [cytosol] | several | - | - | -
2-Acyl-sn-glycero-3-phosphoglycerol (n-C16:0) transporter via facilitated diffusion (periplasm) | 2-Acyl-sn-glycero-3-phosphoglycerol (n-C16:0) [periplasm] → 2-Acyl-sn-glycero-3-phosphoglycerol (n-C16:0) [cytosol] | several | - | - | -
2-Acyl-sn-glycero-3-phosphoglycerol (n-C16:1) transporter via facilitated diffusion (periplasm) | 2-Acyl-sn-glycero-3-phosphoglycerol (n-C16:1) [periplasm] → 2-Acyl-sn-glycero-3-phosphoglycerol (n-C16:1) [cytosol] | several | - | - | -
2-Acyl-sn-glycero-3-phosphoglycerol (n-C18:0) transporter via facilitated diffusion (periplasm) | 2-Acyl-sn-glycero-3-phosphoglycerol (n-C18:0) [periplasm] → 2-Acyl-sn-glycero-3-phosphoglycerol (n-C18:0) [cytosol] | several | - | - | -
2-Acyl-sn-glycero-3-phosphoglycerol (n-C18:1) transporter via facilitated diffusion (periplasm) | 2-Acyl-sn-glycero-3-phosphoglycerol (n-C18:1) [periplasm] → 2-Acyl-sn-glycero-3-phosphoglycerol (n-C18:1) [cytosol] | several | - | - | -
Acetaldehyde reversible transport (periplasm) | Acetaldehyde [periplasm] ⇌ Acetaldehyde [cytosol] | several | - | none (spontaneous) | -
Aminoimidazole riboside facilitated transport periplasm | Aminoimidazole-riboside [periplasm] ⇌ Aminoimidazole-riboside [cytosol] | several | - | - | -
D-alanyl-D-alanine (DalaDala) transport via ABC system (periplasm) | D-Alanyl-D-alanine [periplasm] + ATP [cytosol] + H2O [cytosol] → ADP [cytosol] + D-Alanyl-D-alanine [cytosol] + H+ [cytosol] + Phosphate [cytosol] | several | - | CL_bin_4_GM000731 | -
L-Cysteinylglycine (Cys-Gly) transport via ABC system (periplasm) | ATP [cytosol] + Cys Gly [periplasm] + H2O [cytosol] → ADP [cytosol] + Cys Gly [cytosol] + H+ [cytosol] + Phosphate [cytosol] | several | - | CL_bin_4_GM000731 | -
CO2 transporter via diffusion (periplasm) | CO2 [periplasm] ⇌ CO2 [cytosol] | several | - | none (spontaneous) | -
Co transport via diffusion (periplasm to cytosol) | Carbon monoxide [periplasm] ⇌ Carbon monoxide [cytosol] | several | - | none (spontaneous) | -
D-alanine transport via ABC peptide transporter | D-Alanine [periplasm] + ATP [cytosol] + H2O [cytosol] → ADP [cytosol] + D-Alanine [cytosol] + H+ [cytosol] + Phosphate [cytosol] | several | - | - | -
Ethanol reversible transport via diffusion (periplasm) | Ethanol [periplasm] ⇌ Ethanol [cytosol] | several | - | none (spontaneous) | -
FAD transporter, periplasm | FAD [cytosol] → FAD [periplasm] | several | - | - | -
Formaldehyde transport via diffusion (periplasm) | Formaldehyde [periplasm] ⇌ Formaldehyde [cytosol] | several | - | none (spontaneous) | -
L-glutamate transport via ABC system (periplasm) | ATP [cytosol] + L-Glutamate [periplasm] + H2O [cytosol] → ADP [cytosol] + L-Glutamate [cytosol] + H+ [cytosol] + Phosphate [cytosol] | several | 3.6.3.21 | CL_bin_4_GM001683 | -
Glycerol transport via channel (periplasm) | Glycerol [cytosol] ⇌ Glycerol [periplasm] | several | - | none (spontaneous) | -
Glutathione export via ABC system (cytoplasm to periplasm) | ATP [cytosol] + Reduced glutathione [cytosol] + H2O [cytosol] → ADP [cytosol] + Reduced glutathione [periplasm] + H+ [cytosol] + Phosphate [cytosol] | several | - | CL_bin_4_GM001564 | -
H2O transport via diffusion (periplasm) | H2O [periplasm] ⇌ H2O [cytosol] | several | - | none (spontaneous) | -
Hydrogen transport diffusion (periplasm) | Hydrogen [periplasm] ⇌ Hydrogen [cytosol] | several | - | none (spontaneous) | -
Methanol reversible transport via diffusion (periplasm) | Methanol [periplasm] ⇌ Methanol [cytosol] | several | - | none (spontaneous) | -
Manganese transport in via permease (no H+) | Manganese [cytosol] → Manganese [periplasm] | several | - | CL_bin_4_GM000263 | -
Phosphatidylethanolamine transport via ABC system (n-C12:0, periplasm) | ATP [cytosol] + H2O [cytosol] + Phosphatidylethanolamine (didodecanoyl, n-C12:0) [cytosol] → ADP [cytosol] + H+ [cytosol] + Phosphatidylethanolamine (didodecanoyl, n-C12:0) [periplasm] + Phosphate [cytosol] | several | - | CL_bin_4_GM001007 or CL_bin_4_GM001564 or CL_bin_4_GM001721 | -
Phosphatidylethanolamine transport via ABC system (n-C14:1, periplasm) | ATP [cytosol] + H2O [cytosol] + Phosphatidylethanolamine (ditetradec-7-enoyl, n-C14:1) [cytosol] → ADP [cytosol] + H+ [cytosol] + Phosphatidylethanolamine (ditetradec-7-enoyl, n-C14:1) [periplasm] + Phosphate [cytosol] | several | - | CL_bin_4_GM001007 or CL_bin_4_GM001564 or CL_bin_4_GM001721 | -
Phosphatidylethanolamine transport via ABC system (n-C16:0, periplasm) | ATP [cytosol] + H2O [cytosol] + Phosphatidylethanolamine (dihexadecanoyl, n-C16:0) [cytosol] → ADP [cytosol] + H+ [cytosol] + Phosphatidylethanolamine (dihexadecanoyl, n-C16:0) [periplasm] + Phosphate [cytosol] | several | - | CL_bin_4_GM001007 or CL_bin_4_GM001564 or CL_bin_4_GM001721 | -
Phosphatidylethanolamine transport via ABC system (n-C16:1, periplasm) | ATP [cytosol] + H2O [cytosol] + Phosphatidylethanolamine (dihexadec-9enoyl, n-C16:1) [cytosol] → ADP [cytosol] + H+ [cytosol] + Phosphatidylethanolamine (dihexadec-9enoyl, n-C16:1) [periplasm] + Phosphate [cytosol] | several | - | CL_bin_4_GM001007 or CL_bin_4_GM001564 or CL_bin_4_GM001721 | -
Phosphatidylethanolamine transport via ABC system (n-C18:1, periplasm) | ATP [cytosol] + H2O [cytosol] + Phosphatidylethanolamine (dioctadec-11-enoyl, n-C18:1) [cytosol] → ADP [cytosol] + H+ [cytosol] + Phosphatidylethanolamine (dioctadec-11-enoyl, n-C18:1) [periplasm] + Phosphate [cytosol] | several | - | CL_bin_4_GM001007 or CL_bin_4_GM001564 or CL_bin_4_GM001721 | -
Phosphatidylglycerol transport via ABC system (n-C12:0, periplasm) | ATP [cytosol] + H2O [cytosol] + Phosphatidylglycerol (didodecanoyl, n-C12:0) [cytosol] → ADP [cytosol] + H+ [cytosol] + Phosphatidylglycerol (didodecanoyl, n-C12:0) [periplasm] + Phosphate [cytosol] | several | - | CL_bin_4_GM001007 or CL_bin_4_GM001564 or CL_bin_4_GM001721 | -
Phosphatidylglycerol transport via ABC system (n-C14:0, periplasm) | ATP [cytosol] + H2O [cytosol] + Phosphatidylglycerol (ditetradecanoyl, n-C14:0) [cytosol] → ADP [cytosol] + H+ [cytosol] + Phosphatidylglycerol (ditetradecanoyl, n-C14:0) [periplasm] + Phosphate [cytosol] | several | - | CL_bin_4_GM001007 or CL_bin_4_GM001564 or CL_bin_4_GM001721 | -
Phosphatidylglycerol transport via ABC system (n-C14:1, periplasm) | ATP [cytosol] + H2O [cytosol] + Phosphatidylglycerol (ditetradec-7-enoyl, n-C14:1) [cytosol] → ADP [cytosol] + H+ [cytosol] + Phosphatidylglycerol (ditetradec-7-enoyl, n-C14:1) [periplasm] + Phosphate [cytosol] | several | - | CL_bin_4_GM001007 or CL_bin_4_GM001564 or CL_bin_4_GM001721 | -
Phosphatidylglycerol transport via ABC system (n-C16:0, periplasm) | ATP [cytosol] + H2O [cytosol] + Phosphatidylglycerol (dihexadecanoyl, n-C16:0) [cytosol] → ADP [cytosol] + H+ [cytosol] + Phosphatidylglycerol (dihexadecanoyl, n-C16:0) [periplasm] + Phosphate [cytosol] | several | - | CL_bin_4_GM001007 or CL_bin_4_GM001564 or CL_bin_4_GM001721 | -
Phosphatidylglycerol transport via ABC system (n-C16:1, periplasm) | ATP [cytosol] + H2O [cytosol] + Phosphatidylglycerol (dihexadec-9-enoyl, n-C16:1) [cytosol] → ADP [cytosol] + H+ [cytosol] + Phosphatidylglycerol (dihexadec-9-enoyl, n-C16:1) [periplasm] + Phosphate [cytosol] | several | - | CL_bin_4_GM001007 or CL_bin_4_GM001564 or CL_bin_4_GM001721 | -
Phosphatidylglycerol transport via ABC system (n-C18:0, periplasm) | ATP [cytosol] + H2O [cytosol] + Phosphatidylglycerol (dioctadecanoyl, n-C18:0) [cytosol] → ADP [cytosol] + H+ [cytosol] + Phosphatidylglycerol (dioctadecanoyl, n-C18:0) [periplasm] + Phosphate [cytosol] | several | - | CL_bin_4_GM001007 or CL_bin_4_GM001564 or CL_bin_4_GM001721 | -
Phosphatidylglycerol transport via ABC system (n-C18:1, periplasm) | ATP [cytosol] + H2O [cytosol] + Phosphatidylglycerol (dioctadec-11-enoyl, n-C18:1) [cytosol] → ADP [cytosol] + H+ [cytosol] + Phosphatidylglycerol (dioctadec-11-enoyl, n-C18:1) [periplasm] + Phosphate [cytosol] | several | - | CL_bin_4_GM001007 or CL_bin_4_GM001564 or CL_bin_4_GM001721 | -
Phosphatidylglycerophosphate transport via ABC system (n-C12:0, periplasm) | ATP [cytosol] + H2O [cytosol] + Phosphatidylglycerophosphate (didodecanoyl, n-C12:0) [cytosol] → ADP [cytosol] + H+ [cytosol] + Phosphatidylglycerophosphate (didodecanoyl, n-C12:0) [periplasm] + Phosphate [cytosol] | several | - | CL_bin_4_GM001007 or CL_bin_4_GM001564 or CL_bin_4_GM001721 | -
Na+/Propionate symporter (periplasm) | Sodium [periplasm] + Propionate (n-C3:0) [periplasm] → Sodium [cytosol] + Propionate (n-C3:0) [cytosol] | several | - | CL_bin_4_GM002010 | -
L-proline transport via ABC system (periplasm) | ATP [cytosol] + H2O [cytosol] + L-Proline [periplasm] → ADP [cytosol] + H+ [cytosol] + Phosphate [cytosol] + L-Proline [cytosol] | several | - | CL_bin_4_GM001683 | -
Na+/Proline-L symporter (periplasm) | Sodium [periplasm] + L-Proline [periplasm] → Sodium [cytosol] + L-Proline [cytosol] | several | - | CL_bin_4_GM002010 | -
Putrescine transport via ABC system (periplasm) | ATP [cytosol] + H2O [cytosol] + Putrescine [periplasm] → ADP [cytosol] + H+ [cytosol] + Phosphate [cytosol] + Putrescine [cytosol] | several | 3.6.3.31 | CL_bin_4_GM002020 | -
R 3 Hydroxy acid transport diffusion C160   periplasm | 3 Hydroxyhexadecanoic acid [periplasm] ⇌ 3 Hydroxyhexadecanoic acid [cytosol] | several | - | - | -
D-ribose transport via ABC system (periplasm) | ATP [cytosol] + H2O [cytosol] + D-Ribose [periplasm] → ADP [cytosol] + H+ [cytosol] + Phosphate [cytosol] + D-Ribose [cytosol] | several | 3.6.3.17 | CL_bin_4_GM000292 or CL_bin_4_GM000297 or CL_bin_4_GM001069 or (CL_bin_4_GM000292 and CL_bin_4_GM000294) or (CL_bin_4_GM000292 and CL_bin_4_GM000297) or (CL_bin_4_GM001069 and CL_bin_4_GM001070) | -
D-xylose transport via ABC system (periplasm) | ATP [cytosol] + H2O [cytosol] + D-Xylose [periplasm] → ADP [cytosol] + H+ [cytosol] + Phosphate [cytosol] + D-Xylose [cytosol] | several | - | CL_bin_4_GM000677 and CL_bin_4_GM001807 and CL_bin_4_GM001808 | -
Calcium transport via ABC system (periplasm) | ATP [cytosol] + Calcium [cytosol] + H2O [cytosol] → ADP [cytosol] + Calcium [periplasm] + H+ [cytosol] + Phosphate [cytosol] | several | 3.6.3.8 | - | -
Calcium transport via ABC system (periplasm) | ATP [cytosol] + Calcium [periplasm] + H2O [cytosol] → ADP [cytosol] + Calcium [cytosol] + H+ [cytosol] + Phosphate [cytosol] | several | 3.6.3.8 | CL_bin_4_GM000384 | -
Glycine betaine transport via proton symport (periplasm) | Glycine betaine [periplasm] + H+ [periplasm] → Glycine betaine [cytosol] + H+ [cytosol] | several | - | - | -
Glycine betaine transport via proton antiport (periplasm) | Glycine betaine [cytosol] + H+ [periplasm] → Glycine betaine [periplasm] + H+ [cytosol] | several | - | - | -
L-leucine transport via ABC system (periplasm) | ATP [cytosol] + H2O [cytosol] + L-Leucine [periplasm] → ADP [cytosol] + H+ [cytosol] + L-Leucine [cytosol] + Phosphate [cytosol] | several | - | CL_bin_4_GM001683 or CL_bin_4_GM002020 | -
L-leucine transport out via proton antiport (periplasm) | H+ [periplasm] + L-Leucine [cytosol] → H+ [cytosol] + L-Leucine [periplasm] | several | - | - | -
Spermidine transport via ABC system (periplasm) | ATP [cytosol] + H2O [cytosol] + Spermidine [periplasm] → ADP [cytosol] + H+ [cytosol] + Phosphate [cytosol] + Spermidine [cytosol] | several | 3.6.3.31 | CL_bin_4_GM002020 | -
Spermidine transport out via proton antiport (periplasm) | H+ [periplasm] + Spermidine [cytosol] → H+ [cytosol] + Spermidine [periplasm] | several | - | - | -
L-valine transport via ABC system (periplasm) | ATP [cytosol] + H2O [cytosol] + L-Valine [periplasm] → ADP [cytosol] + H+ [cytosol] + Phosphate [cytosol] + L-Valine [cytosol] | several | - | CL_bin_4_GM001683 or CL_bin_4_GM002020 | -
L-valine transport out via proton antiport (periplasm) | H+ [periplasm] + L-Valine [cytosol] → H+ [cytosol] + L-Valine [periplasm] | several | - | - | -

Subsystem: Transport, Inner Membrane